AGORA2 Acinetobacter baumannii AB4A3: Exchange/demand reaction
Organism: Acinetobacter baumannii AB4A3
157 reactions and 110 genes.

- ATP + Water => ADP + proton + hydrogenphosphate in the cytosol. Demand for ATP, Cytosolic, no gene assigned.
- => DNA replication in the cytosol. DNA replication, encoded by (B821_RS0115510 or B821_RS0106350) and B821_RS0115600 and unknown gene and (B821_RS0113845 or B821_RS0101840) and B821_RS0113745 and B821_RS0104730 and B821_RS0102210 and B821_RS0110100 and B821_RS0111355 and B821_RS0115590 and (B821_RS0118070 or B821_RS0110825) and unknown genes and B821_RS0117910 and B821_RS0111545 and B821_RS0116100 and B821_RS0115085 and B821_RS0117915 and B821_RS0111555 and B821_RS0106920 and unknown gene and B821_RS0111560 and unknown gene.
- => Protein biosynthesis in the cytosol. Protein biosynthesis, encoded by B821_RS0114955 and B821_RS0102650 and B821_RS0102620 and B821_RS0117545 and B821_RS0108760 and B821_RS0117890 and B821_RS0104085 and B821_RS0102560 and B821_RS0102600 and B821_RS0102660 and B821_RS0108700 and B821_RS0104470 and B821_RS0109750 and B821_RS0102610 and B821_RS0102580 and B821_RS0105135 and B821_RS0110090 and B821_RS0102625 and B821_RS0104770 and B821_RS0111565 and B821_RS0102575 and B821_RS0109540 and unknown gene and B821_RS0111125 and B821_RS0113180 and (B821_RS0100270 or B821_RS0114315) and B821_RS0108720 and B821_RS0110875 and B821_RS0113475 and B821_RS0115855 and B821_RS0102535 and B821_RS0102550 and (B821_RS0116250 or B821_RS0111495) and B821_RS0104080 and B821_RS0102630 and B821_RS0108960 and B821_RS0102855 and B821_RS0102615 and (B821_RS0113085 or B821_RS0108670) and B821_RS0102595 and B821_RS0102585 and B821_RS0111120 and B821_RS0106500 and B821_RS0117235 and B821_RS0102570 and B821_RS0114190 and B821_RS0109605 and B821_RS0102540 and B821_RS0110870 and B821_RS0102605 and B821_RS0102565 and (B821_RS0113120 or B821_RS0103385) and B821_RS0109170 and B821_RS0109610 and B821_RS0117530 and B821_RS0110270 and B821_RS0109625 and B821_RS0114960 and B821_RS0115860 and B821_RS0102860 and B821_RS0102525 and B821_RS0108695 and unknown gene and B821_RS0102590 and B821_RS0102640 and B821_RS0108725 and B821_RS0102545 and B821_RS0105140 and B821_RS0102635 and B821_RS0111115 and B821_RS0102655 and B821_RS0110030 and B821_RS0104090 and B821_RS0105835 and B821_RS0102645 and B821_RS0107435 and B821_RS0105145.
- => RNA transcription in the cytosol. RNA transcription, encoded by B821_RS0105125 and B821_RS0102530 and B821_RS0105130 and B821_RS0104885 and unknown gene and B821_RS0100745 and B821_RS0109115 and B821_RS0113395 and unknown gene and B821_RS0109675 and unknown gene and B821_RS0111570 and B821_RS0117535.
Boundary reactions, cytosol, leaves the system: 4-Hydroxy-benzyl alcohol; 5-deoxyribose; 5-Methylthio-D-ribose; S-Adenosyl-4-methylthio-2-oxobutanoate; Sodium; Biotin; 5-Deoxyadenosine; KDO(2)-lipid IV(A) with laurate; [ThiS protein].
Boundary reactions, extracellular space, both ways: 2-Hydroxyphenylacetate; 4-Aminobutanoate; 4-hydroxyphenylacetate; 7-Aminoclonazepam; Malonate; L-cysteate(1-); Acetate; Acetoacetate; Acetaldehyde; N-acetyl-D-glucosamine; Adenine; Adenosylcobalamin; 2-Oxoglutarate; D-alanine; L-alanine; L-alanyl-L-aspartate; L-alanyl-L-glutamine; L-alanyl-L-glutamate; L-alanylglycine; L-alanyl-L-histidine; L-alanyl-L-leucine; L-alanyl-L-threonine; Allantoin; 7-Amino Nitrozepam; Arbutin; L-arginine; L-aspartate; (R)-3-hydroxybutyrate; Butyrate; butanesulfonate; calcium(2+); Cob(I)alamin; Cob(II)alamin; Cadmium; L-cysteinylglycine; Chloramphenicol; Choline; Citrate; Chloride; Carbon dioxide; Co2+; cytosine; Cu2+; Cyanate; Clonazepam; ethanesulfonate; Ethanol; Fe2+; Fe3+; Ferrichrome; D-Fructose; Fumarate; D-Galactarate; D-Galactonate; galactitol; D-Glucosamine; glycolaldehyde; D-glucose; D-glucarate(2-); L-glutamate; Glycine; Glycyl-L-asparagine; Glycyl-L-aspartate; glycine betaine; Gly-Cys; Glycyl-L-glutamine; Glycyl-L-glutamate; Glycylleucine; Glycyl-L-methionine; Glycylphenylalanine; Glycylproline; Glycyl-L-tyrosine; proton; Water; hexanesulfonate; Hg2+; L-histidine; Hypoxanthine; L-isoleucine; Isethionic acid; potassium; D-lactate; L-lactate; L-leucine; L-lysine; L-malate; Maltose; D-Mannose; methanol; D-Methionine; L-methionine; L-methionyl-L-alanine; L-methionine-R-sulfoxide; L-Methionine Sulfoxide; magnesium; Mn2+; D-Mannitol; 3-(n-Morpholino)Propanesulfonic Acid; Menaquinone 8; methanesulfonate; Sodium; Nicotinate; Nitrosochloramphenicol; Ammonium; Nitrite; Nitrate; Nitrazepam, Benzalin, Neozepam; O2; octadecanoate (n-C18:0); Ornithine; oxalate(2-); phenylacetate; Lead; L-phenylalanine; Protoheme; keto-phenylpyruvate; hydrogenphosphate; Pimelate; (R)-Pantothenate; Diphosphate; L-proline; Riboflavin; Salicin; D-glucitol; D-serine; L-serine; sulfate; Spermidine; Succinate; Sucrose; sulfoacetate; Taurine; Thiamin; Trehalose; L-tryptophan; thiosulfate(2-); L-tyrosine; uracil; L-valine; Xanthine; Zinc.
Boundary reactions, cytosol, both ways: Produced biomass; Sulfur; Thiocarboxy-[ThiS protein].

Genes: B821_RS0115510, B821_RS0106350, B821_RS0115600, B821_RS0113845, B821_RS0101840, B821_RS0113745, B821_RS0104730, B821_RS0102210, B821_RS0110100, B821_RS0111355, B821_RS0115590, B821_RS0118070, B821_RS0110825, B821_RS0117910, B821_RS0111545, B821_RS0116100, B821_RS0115085, B821_RS0117915, B821_RS0111555, B821_RS0106920, B821_RS0111560, B821_RS0114955, B821_RS0102650, B821_RS0102620, B821_RS0117545, B821_RS0108760, B821_RS0117890, B821_RS0104085, B821_RS0102560, B821_RS0102600, B821_RS0102660, B821_RS0108700, B821_RS0104470, B821_RS0109750, B821_RS0102610, B821_RS0102580, B821_RS0105135, B821_RS0110090, B821_RS0102625, B821_RS0104770, B821_RS0111565, B821_RS0102575, B821_RS0109540, B821_RS0111125, B821_RS0113180, B821_RS0100270, B821_RS0114315, B821_RS0108720, B821_RS0110875, B821_RS0113475, B821_RS0115855, B821_RS0102535, B821_RS0102550, B821_RS0116250, B821_RS0111495, B821_RS0104080, B821_RS0102630, B821_RS0108960, B821_RS0102855, B821_RS0102615, B821_RS0113085, B821_RS0108670, B821_RS0102595, B821_RS0102585, B821_RS0111120, B821_RS0106500, B821_RS0117235, B821_RS0102570, B821_RS0114190, B821_RS0109605, B821_RS0102540, B821_RS0110870, B821_RS0102605, B821_RS0102565, B821_RS0113120, B821_RS0103385, B821_RS0109170, B821_RS0109610, B821_RS0117530, B821_RS0110270, B821_RS0109625, B821_RS0114960, B821_RS0115860, B821_RS0102860, B821_RS0102525, B821_RS0108695, B821_RS0102590, B821_RS0102640, B821_RS0108725, B821_RS0102545, B821_RS0105140, B821_RS0102635, B821_RS0111115, B821_RS0102655, B821_RS0110030, B821_RS0104090, B821_RS0105835, B821_RS0102645, B821_RS0107435, B821_RS0105145, B821_RS0105125, B821_RS0102530, B821_RS0105130, B821_RS0104885, B821_RS0100745, B821_RS0109115, B821_RS0113395, B821_RS0109675, B821_RS0111570, B821_RS0117535